Path2Models BMID000000142674: Cyanoamino acid metabolism
Organism: Acinetobacter baumannii TYTH-1
5 reactions and 4 genes.
The model assigns no subsystems; reactions are grouped by the KEGG pathway of their KEGG reaction, so a group may be only a fragment of its pathway. Arrows are two-way because the pipeline did not curate directions.

1. 5,10-Methylenetetrahydrofolate:glycine hydroxymethyltransferase, EC 2.1.2.1
   (6R)-5,10-methylenetetrahydrofolate + H2O + glycine ⇌ L-serine + (6S)-5,6,7,8-tetrahydrofolate  (intracellular)
   Genes: M3Q_2773

2. (5-Glutamyl)-peptide:amino-acid 5-glutamyltransferase, EC 2.3.2.2
   H2O + gamma-Glutamyl-beta-cyanoalanine ⇌ H(+) + 3-cyano-L-alaninate + L-glutamate  (intracellular)
   Genes: M3Q_1106

3. gamma-Glutamyl-beta-aminopropiononitrile amidohydrolase, EC 2.3.2.2
   H2O + gamma-glutamyl-beta-aminopropiononitrile ⇌ β-aminopropionitrile + L-glutamate  (intracellular)
   Genes: M3Q_1106

4. L-Asparagine amidohydrolase, EC 3.5.1.1, 3.5.1.38, 3.5.5.4
   NH4(+) + L-aspartate(1-) ⇌ L-asparagine zwitterion + H2O  (intracellular)
   Genes: M3Q_679 or M3Q_1853

5. L-aspartate:ammonia ligase (AMP-forming), EC 6.3.1.1, 6.3.5.4
   H(+) + diphosphate(3-) + AMP + L-asparagine zwitterion ⇌ NH4(+) + ATP + L-aspartate(1-)  (intracellular)
   Genes: M3Q_1853 or M3Q_679

Genes: M3Q_679, M3Q_1853, M3Q_2773, M3Q_1106